Pathway: Biosynthesis of cofactors - Anopheles funestus (African malaria mosquito)
KEGG pathway afun01240
Organism: Anopheles funestus (African malaria mosquito) (Eukaryotes > Animals > Insects > Diptera)
Projected from a reference pathway through KEGG orthologs, so not all of it need apply to this organism.
Class: Pathway map

[Heme biosynthesis, animals and fungi, glycine => heme (module M00868, complete in this genome)]
1. Glycine => 5-Aminolevulinate. Succinyl-CoA + Glycine <=> 5-Aminolevulinate + CoA + CO2 (R00830, EC 2.3.1.37). Catalysed by 5-aminolevulinate synthase: Alas (125764076).
2. 5-Aminolevulinate => Porphobilinogen. 2 5-Aminolevulinate <=> Porphobilinogen + 2 H2O (R00036, EC 4.2.1.24). Catalysed by porphobilinogen synthase: 125771238.
3. Porphobilinogen => Hydroxymethylbilane. 4 Porphobilinogen + H2O <=> Hydroxymethylbilane + 4 Ammonia (R00084, EC 2.5.1.61). Catalysed by hydroxymethylbilane synthase: l(3)02640 (125767328).
4. Hydroxymethylbilane => Uroporphyrinogen III. Hydroxymethylbilane <=> Uroporphyrinogen III + H2O (R03165, EC 4.2.1.75). Catalysed by uroporphyrinogen-III synthase: Uros1 (125765710).
5. Uroporphyrinogen III => Coproporphyrinogen III. Uroporphyrinogen III <=> Coproporphyrinogen III + 4 CO2 (R03197, EC 4.1.1.37). Catalysed by uroporphyrinogen decarboxylase: Urod (125770208).
6. Coproporphyrinogen III => Protoporphyrinogen IX. Coproporphyrinogen III + Oxygen <=> Protoporphyrinogen IX + 2 CO2 + 2 H2O (R03220, EC 1.3.3.3). Catalysed by coproporphyrinogen III oxidase: Coprox (125769593).
7. Protoporphyrinogen IX => Protoporphyrin. Protoporphyrinogen IX + 3 Oxygen <=> Protoporphyrin + 3 Hydrogen peroxide (R03222, EC 1.3.3.4). Catalysed by protoporphyrinogen/coproporphyrinogen III oxidase: Ppox (125762409).
8. Protoporphyrin => Heme. Protoporphyrin + Fe2+ <=> Heme + 2 H+ (R00310, EC 4.98.1.1). Catalysed by protoporphyrin/coproporphyrin ferrochelatase: FeCH (125762411).

[Adenine ribonucleotide biosynthesis, IMP => ADP,ATP (module M00049, complete in this genome)]
1. IMP => N6-(1,2-Dicarboxyethyl)-AMP. GTP + IMP + L-Aspartate <=> GDP + Orthophosphate + N6-(1,2-Dicarboxyethyl)-AMP (R01135, EC 6.3.4.4). Catalysed by adenylosuccinate synthase: Adss (125775100).
2. N6-(1,2-Dicarboxyethyl)-AMP => AMP. N6-(1,2-Dicarboxyethyl)-AMP <=> Fumarate + AMP (R01083, EC 4.3.2.2). Catalysed by adenylosuccinate lyase: Adsl (125763316).
3. AMP => ADP. ATP + AMP <=> 2 ADP (R00127, EC 2.7.4.3). Catalysed by adenylate kinase: Ak1 (125763577), Ak2 (125767293). Alternatively: Nucleoside triphosphate + AMP <=> NDP + ADP (R00333, EC 2.7.4.10). Catalysed by nucleoside-triphosphate--adenylate kinase: Ak3 (125761628).
4. ADP => ATP. ATP + NDP <=> ADP + Nucleoside triphosphate (R00331, EC 2.7.4.6). Catalysed by nucleoside-diphosphate kinase: awd (125767586), 125768941.

[Pyrimidine ribonucleotide biosynthesis, UMP => UDP/UTP,CDP/CTP (module M00052, complete in this genome)]
1. UMP <=> UDP. ATP + UMP <=> ADP + UDP (R00158, EC 2.7.4.14). Catalysed by UMP-CMP kinase: Dak1 (125764031).
2. UDP <=> UTP. ATP + UDP <=> ADP + UTP (R00156, EC 2.7.4.6). Catalysed by nucleoside-diphosphate kinase: awd, 125768941.
3. UTP => CTP. ATP + UTP + Ammonia <=> ADP + Orthophosphate + CTP (R00571, EC 6.3.4.2). Catalysed by CTP synthase: Ctps (125762434). Alternatively: ATP + UTP + L-Glutamine + H2O <=> ADP + Orthophosphate + CTP + L-Glutamate (R00573, EC 6.3.4.2). Catalysed by CTP synthase: Ctps.
4. CTP <=> CDP. ATP + CDP <=> ADP + CTP (R00570, EC 2.7.4.6). Catalysed by nucleoside-diphosphate kinase: awd, 125768941.

[C1-unit interconversion, eukaryotes (module M00141, complete in this genome)]
1. Tetrahydrofolate => 5,10-Methylenetetrahydrofolate. 5,10-Methylenetetrahydrofolate + Glycine + H2O <=> Tetrahydrofolate + L-Serine (R00945, EC 2.1.2.1). Catalysed by glycine hydroxymethyltransferase: Shmt (125768413).
2. 5,10-Methylenetetrahydrofolate <=> 5,10-Methenyltetrahydrofolate. 5,10-Methylenetetrahydrofolate + NADP+ <=> 5,10-Methenyltetrahydrofolate + NADPH (R01220, EC 1.5.1.5). Catalysed by methylenetetrahydrofolate dehydrogenase (NADP+) / methenyltetrahydrofolate cyclohydrolase / formyltetrahydrofolate synthetase: pug (125763042). Alternatively: 5,10-Methylenetetrahydrofolate + NAD+ <=> 5,10-Methenyltetrahydrofolate + NADH (R01218, EC 1.5.1.15). Catalysed by methylenetetrahydrofolate dehydrogenase(NAD+) / 5,10-methenyltetrahydrofolate cyclohydrolase: Nmdmc (125771118).
3. 5,10-Methenyltetrahydrofolate <=> 10-Formyltetrahydrofolate. 5,10-Methenyltetrahydrofolate + H2O <=> 10-Formyltetrahydrofolate + H+ (R01655, EC 3.5.4.9). Catalysed by methylenetetrahydrofolate dehydrogenase (NADP+) / methenyltetrahydrofolate cyclohydrolase / formyltetrahydrofolate synthetase: pug; methylenetetrahydrofolate dehydrogenase(NAD+) / 5,10-methenyltetrahydrofolate cyclohydrolase: Nmdmc.
4. 10-Formyltetrahydrofolate => Tetrahydrofolate. Tetrahydrofolate + Formate + ATP <=> ADP + Orthophosphate + 10-Formyltetrahydrofolate (R00943, EC 6.3.4.3). Catalysed by methylenetetrahydrofolate dehydrogenase (NADP+) / methenyltetrahydrofolate cyclohydrolase / formyltetrahydrofolate synthetase: pug.

[Coenzyme A biosynthesis, pantothenate => CoA (module M00120, complete in this genome)]
1. Pantothenate => D-4'-Phosphopantothenate. ATP + Pantothenate <=> ADP + D-4'-Phosphopantothenate (R03018, EC 2.7.1.33). Catalysed by type II pantothenate kinase: 125761646, fbl (125768173).
2. D-4'-Phosphopantothenate => (R)-4'-Phosphopantothenoyl-L-cysteine. ATP + D-4'-Phosphopantothenate + L-Cysteine <=> AMP + Diphosphate + (R)-4'-Phosphopantothenoyl-L-cysteine (R04230, EC 6.3.2.51). Catalysed by phosphopantothenate---cysteine ligase (ATP): Ppcs (125774805).
3. (R)-4'-Phosphopantothenoyl-L-cysteine => Pantetheine 4'-phosphate. (R)-4'-Phosphopantothenoyl-L-cysteine <=> Pantetheine 4'-phosphate + CO2 (R03269, EC 4.1.1.36). Catalysed by phosphopantothenoylcysteine decarboxylase: Ppcdc (125770047).
4. Pantetheine 4'-phosphate => Dephospho-CoA. ATP + Pantetheine 4'-phosphate <=> Diphosphate + Dephospho-CoA (R03035, EC 2.7.7.3). Catalysed by phosphopantetheine adenylyltransferase / dephospho-CoA kinase: Ppat-Dpck (125771609).
5. Dephospho-CoA => CoA. ATP + Dephospho-CoA <=> ADP + CoA (R00130, EC 2.7.1.24). Catalysed by phosphopantetheine adenylyltransferase / dephospho-CoA kinase: Ppat-Dpck.

[Molybdenum cofactor biosynthesis, GTP => molybdenum cofactor (module M00880, complete in this genome)]
1. GTP => (8S)-3',8-Cyclo-7,8-dihydroguanosine 5'-triphosphate. GTP + S-Adenosyl-L-methionine + Reduced acceptor <=> (8S)-3',8-Cyclo-7,8-dihydroguanosine 5'-triphosphate + 5'-Deoxyadenosine + L-Methionine + Acceptor (R09394, EC 4.1.99.22). Catalysed by GTP 3',8-cyclase / cyclic pyranopterin monophosphate synthase: Mocs1 (125770470).
2. (8S)-3',8-Cyclo-7,8-dihydroguanosine 5'-triphosphate => Precursor Z. (8S)-3',8-Cyclo-7,8-dihydroguanosine 5'-triphosphate + H2O <=> Precursor Z + Diphosphate (R11372, EC 4.6.1.17). Catalysed by GTP 3',8-cyclase / cyclic pyranopterin monophosphate synthase: Mocs1.
3. Precursor Z => Molybdopterin. Precursor Z + 2 Thiocarboxy-[sulfur-carrier protein] <=> Molybdopterin + 2 Sulfur-carrier protein (R09395, EC 2.8.1.12). Catalysed by molybdopterin synthase catalytic subunit: Mocs2B (125774813).
4. Molybdopterin => Adenylated molybdopterin. ATP + Molybdopterin <=> Diphosphate + Adenylated molybdopterin (R09726, EC 2.7.7.75). Catalysed by gephyrin: cin (125775063).
5. Adenylated molybdopterin => Molybdoenzyme molybdenum cofactor. Adenylated molybdopterin + Molybdate <=> Molybdoenzyme molybdenum cofactor + AMP + H2O (R09735, EC 2.10.1.1). Catalysed by gephyrin: cin.

[Lipoic acid biosynthesis, animals and bacteria, octanoyl-ACP => dihydrolipoyl-H => dihydrolipoyl-E2 (module M00883, complete in this genome)]
1. Octanoyl-[acp] => [Glycine cleavage system H]-N6-octanoyl-L-lysine. Octanoyl-[acp] + Glycine cleavage system H <=> [Glycine cleavage system H]-N6-octanoyl-L-lysine + Acyl-carrier protein (R12428, EC 2.3.1.181). Catalysed by lipoyl(octanoyl) transferase 2: Lipt2 (125766453).
2. [Glycine cleavage system H]-N6-octanoyl-L-lysine => Dihydrolipoylprotein. [Glycine cleavage system H]-N6-octanoyl-L-lysine + [Fe-S] cluster scaffold protein carrying a [4Fe-4S]2+ cluster + 2 S-Adenosyl-L-methionine + 2 Reduced [2Fe-2S] ferredoxin + 8 H+ <=> Dihydrolipoylprotein + [Fe-S] cluster scaffold protein + 2 Hydrogen sulfide + 4 Fe2+ + 2 L-Methionine + 2 5'-Deoxyadenosine + 2 Oxidized [2Fe-2S] ferredoxin (R12424, EC 2.8.1.8). Catalysed by lipoyl synthase: Las (125767228).
3. Dihydrolipoylprotein => Enzyme N6-(dihydrolipoyl)lysine. Dihydrolipoylprotein + Lipoyl-carrier protein E2 <=> Glycine cleavage system H + Enzyme N6-(dihydrolipoyl)lysine (R12432, EC 2.3.1.204). Catalysed by lipoyltransferase 1: Lipt1 (125768974).

[Glutathione biosynthesis, glutamate => glutathione (module M00118, complete in this genome)]
1. L-Glutamate => gamma-L-Glutamyl-L-cysteine. ATP + L-Glutamate + L-Cysteine <=> ADP + Orthophosphate + gamma-L-Glutamyl-L-cysteine (R00894, EC 6.3.2.2). Catalysed by glutamate---cysteine ligase catalytic subunit: Gclc (125764584); glutamate---cysteine ligase regulatory subunit: Gclm (125768412).
2. gamma-L-Glutamyl-L-cysteine => Glutathione. ATP + gamma-L-Glutamyl-L-cysteine + Glycine <=> ADP + Orthophosphate + Glutathione (R00497, EC 6.3.2.3). Catalysed by glutathione synthase: 125766391.

[Ubiquinone biosynthesis, eukaryotes, 4-hydroxybenzoate + polyprenyl-PP => ubiquinone (module M00128, partly present)]
1. 4-Hydroxybenzoate + all-trans-Polyprenyl diphosphate => 4-Hydroxy-3-polyprenylbenzoate. all-trans-Polyprenyl diphosphate + 4-Hydroxybenzoate <=> 4-Hydroxy-3-polyprenylbenzoate + Diphosphate (R05000, EC 2.5.1.39). Catalysed by 4-hydroxybenzoate polyprenyltransferase: Coq2 (125761097).
2. 4-Hydroxy-3-polyprenylbenzoate => 3,4-Dihydroxy-5-polyprenylbenzoate. 4-Hydroxy-3-polyprenylbenzoate + 2 Reduced [2Fe-2S] ferredoxin + Oxygen + 2 H+ <=> 3,4-Dihydroxy-5-polyprenylbenzoate + 2 Oxidized [2Fe-2S] ferredoxin + H2O (R08770, EC 1.14.15.45). Catalysed by 4-hydroxy-3-polyprenylbenzoate 5-hydroxylase / 2-methoxy-6-polyprenylphenol 4-hydroxylase: Coq6 (125763249).
3. 3,4-Dihydroxy-5-polyprenylbenzoate => 3-Methoxy-4-hydroxy-5-polyprenylbenzoate. 3,4-Dihydroxy-5-polyprenylbenzoate + S-Adenosyl-L-methionine <=> 3-Methoxy-4-hydroxy-5-polyprenylbenzoate + S-Adenosyl-L-homocysteine (R08771, EC 2.1.1.114). Catalysed by polyprenyldihydroxybenzoate methyltransferase / 3-demethylubiquinol 3-O-methyltransferase: 125769665, Coq3 (125769666).
4. 3-Methoxy-4-hydroxy-5-polyprenylbenzoate => 2-Polyprenyl-6-methoxyphenol. Reaction R08772. No gene is listed for this step.
5. 2-Polyprenyl-6-methoxyphenol => 2-Methoxy-6-all-trans-polyprenyl-1,4-benzoquinol. 2-Polyprenyl-6-methoxyphenol + 2 Reduced [2Fe-2S] ferredoxin + Oxygen + 2 H+ <=> 2-Methoxy-6-all-trans-polyprenyl-1,4-benzoquinol + 2 Oxidized [2Fe-2S] ferredoxin + H2O (R13426, EC 1.14.15.46). Catalysed by 4-hydroxy-3-polyprenylbenzoate 5-hydroxylase / 2-methoxy-6-polyprenylphenol 4-hydroxylase: Coq6.
6. 2-Methoxy-6-all-trans-polyprenyl-1,4-benzoquinol => 5-Methoxy-2-methyl-3-(all-trans-polyprenyl)benzene-1,4-diol. S-Adenosyl-L-methionine + 2-Methoxy-6-all-trans-polyprenyl-1,4-benzoquinol <=> S-Adenosyl-L-homocysteine + 5-Methoxy-2-methyl-3-(all-trans-polyprenyl)benzene-1,4-diol (R09737, EC 2.1.1.201). Catalysed by 2-methoxy-6-polyprenyl-1,4-benzoquinol methylase: Coq5 (125769664).
7. 5-Methoxy-2-methyl-3-(all-trans-polyprenyl)benzene-1,4-diol => 2-Polyprenyl-3-methyl-6-methoxy-1,4-benzoquinone. Reaction R13456. No gene is listed for this step.
8. 2-Polyprenyl-3-methyl-6-methoxy-1,4-benzoquinone => 2-Polyprenyl-3-methyl-5-hydroxy-6-methoxy-1,4-benzoquinone. 2-Polyprenyl-3-methyl-6-methoxy-1,4-benzoquinone + NADH + Oxygen <=> 2-Polyprenyl-3-methyl-5-hydroxy-6-methoxy-1,4-benzoquinone + NAD+ + H2O (R13408, EC 1.14.13.253). Catalysed by 3-demethoxyubiquinone 3-hydroxylase (NADH): Coq7 (125766624).
9. 2-Polyprenyl-3-methyl-5-hydroxy-6-methoxy-1,4-benzoquinone => Ubiquinone. 2-Polyprenyl-3-methyl-5-hydroxy-6-methoxy-1,4-benzoquinone + S-Adenosyl-L-methionine <=> Ubiquinone + S-Adenosyl-L-homocysteine (R08781, EC 2.1.1.64). Catalysed by polyprenyldihydroxybenzoate methyltransferase / 3-demethylubiquinol 3-O-methyltransferase: 125769665, Coq3.

[Ascorbate biosynthesis, animals, glucose-1P => ascorbate (module M00129, partly present)]
1. D-Glucose 1-phosphate => UDP-glucose. UTP + D-Glucose 1-phosphate <=> Diphosphate + UDP-glucose (R00289, EC 2.7.7.9). Catalysed by UTP--glucose-1-phosphate uridylyltransferase: UGP (125764635).
2. UDP-glucose => UDP-glucuronate. UDP-glucose + H2O + 2 NAD+ <=> UDP-glucuronate + 2 NADH + 2 H+ (R00286, EC 1.1.1.22). Catalysed by UDPglucose 6-dehydrogenase: sgl (125771687).
3. UDP-glucuronate => beta-D-Glucuronoside. UDP-glucuronate + ROH <=> UDP + beta-D-Glucuronoside (R01383, EC 2.4.1.17). Catalysed by glucuronosyltransferase: 125762066, 125762508, 125762827, 125762828, 125764321, 125764497, 125766238, 125766255, 125768060, 125769146, 125769247, 125769249, 125771154, 125771230, 125771231, 125771232, 125771308, 125771881.
4. beta-D-Glucuronoside => D-Glucuronate. H2O + beta-D-Glucuronoside <=> D-Glucuronate + Alcohol (R01478, EC 3.2.1.31). Catalysed by beta-glucuronidase: 125770154.
5. D-Glucuronate => L-Gulonate. L-Gulonate + NADP+ <=> D-Glucuronate + NADPH + H+ (R01481, EC 1.1.1.2). Catalysed by alcohol dehydrogenase (NADP+): 125775103.
6. L-Gulonate => L-Gulono-1,4-lactone. L-Gulono-1,4-lactone + H2O <=> L-Gulonate (R02933, EC 3.1.1.17). Catalysed by gluconolactonase: 125764600.
7. L-Gulono-1,4-lactone => Ascorbate. Reaction R03184 then R00647 or R10053. No gene is listed for this step.

[De novo pyrimidine biosynthesis, glutamine (+ PRPP) => UMP (module M00051, partly present)]
1. L-Glutamine => Carbamoyl phosphate. 2 ATP + L-Glutamine + HCO3- + H2O <=> 2 ADP + Orthophosphate + L-Glutamate + Carbamoyl phosphate (R00575, EC 6.3.5.5). Catalysed by carbamoyl-phosphate synthase / aspartate carbamoyltransferase / dihydroorotase: rudimentary (125763202).
2. Carbamoyl phosphate => N-Carbamoyl-L-aspartate. Carbamoyl phosphate + L-Aspartate <=> Orthophosphate + N-Carbamoyl-L-aspartate (R01397, EC 2.1.3.2). Catalysed by carbamoyl-phosphate synthase / aspartate carbamoyltransferase / dihydroorotase: rudimentary.
3. N-Carbamoyl-L-aspartate => (S)-Dihydroorotate. (S)-Dihydroorotate + H2O <=> N-Carbamoyl-L-aspartate (R01993, EC 3.5.2.3). Catalysed by carbamoyl-phosphate synthase / aspartate carbamoyltransferase / dihydroorotase: rudimentary.
4. (S)-Dihydroorotate => Orotate. (S)-Dihydroorotate + Quinone <=> Orotate + Hydroquinone (R01868, EC 1.3.5.2). Catalysed by dihydroorotate dehydrogenase: Dhod (125766422).
5. Orotate + 5-Phospho-alpha-D-ribose 1-diphosphate => Orotidine 5'-phosphate. Orotidine 5'-phosphate + Diphosphate <=> Orotate + 5-Phospho-alpha-D-ribose 1-diphosphate (R01870, EC 2.4.2.10). Catalysed by uridine monophosphate synthetase: r-l (125761280).
6. Orotidine 5'-phosphate => UMP. Orotidine 5'-phosphate <=> UMP + CO2 (R00965, EC 4.1.1.23). Catalysed by uridine monophosphate synthetase: r-l.

[Heme biosynthesis, bacteria, glutamyl-tRNA => coproporphyrin III => heme (module M00926, partly present)]
1. L-Glutamyl-tRNA(Glu) => (S)-4-Amino-5-oxopentanoate. Reaction R04109. No gene is listed for this step.
2. (S)-4-Amino-5-oxopentanoate => 5-Aminolevulinate. Reaction R02272. No gene is listed for this step.
3. 5-Aminolevulinate => Porphobilinogen. Reaction R00036 (125771238), as in step 2 of module M00868.
4. Porphobilinogen => Hydroxymethylbilane. Reaction R00084 (l(3)02640), as in step 3 of module M00868.
5. Hydroxymethylbilane => Uroporphyrinogen III. Reaction R03165 (Uros1), as in step 4 of module M00868.
6. Uroporphyrinogen III => Coproporphyrinogen III. Reaction R03197 (Urod), as in step 5 of module M00868.
7. Coproporphyrinogen III => Coproporphyrin III. Coproporphyrinogen III + 3 Oxygen <=> Coproporphyrin III + 3 Hydrogen peroxide (R04178, EC 1.3.3.15). Catalysed by protoporphyrinogen/coproporphyrinogen III oxidase: Ppox.
8. Coproporphyrin III => Fe-coproporphyrin III. Fe-coproporphyrin III + 2 H+ <=> Coproporphyrin III + Fe2+ (R11329, EC 4.99.1.9). Catalysed by protoporphyrin/coproporphyrin ferrochelatase: FeCH.
9. Fe-coproporphyrin III => Heme. Reaction R11522. No gene is listed for this step.

[NAD biosynthesis, tryptophan => quinolinate => NAD (module M00912, partly present)]
1. L-Tryptophan => L-Formylkynurenine. L-Tryptophan + Oxygen <=> L-Formylkynurenine (R00678, EC 1.13.11.11). Catalysed by tryptophan 2,3-dioxygenase: vermilion (125764839).
2. L-Formylkynurenine => L-Kynurenine. L-Formylkynurenine + H2O <=> Formate + L-Kynurenine (R01959, EC 3.5.1.9). Catalysed by arylformamidase: 125763502.
3. L-Kynurenine => 3-Hydroxy-L-kynurenine. L-Kynurenine + Oxygen + NADPH + H+ <=> 3-Hydroxy-L-kynurenine + NADP+ + H2O (R01960, EC 1.14.13.9). Catalysed by kynurenine 3-monooxygenase: cn (125769282).
4. 3-Hydroxy-L-kynurenine => 3-Hydroxyanthranilate. Reaction R02668. No gene is listed for this step.
5. 3-Hydroxyanthranilate => 2-Amino-3-carboxymuconate semialdehyde. Reaction R02665. No gene is listed for this step.
6. 2-Amino-3-carboxymuconate semialdehyde => Quinolinate. Quinolinate + H2O <=> 2-Amino-3-carboxymuconate semialdehyde (R04293). Non-enzymatic.
7. Quinolinate => Nicotinate D-ribonucleotide. Reaction R03348. No gene is listed for this step.
8. Nicotinate D-ribonucleotide => Deamino-NAD+. ATP + Nicotinate D-ribonucleotide <=> Diphosphate + Deamino-NAD+ (R03005, EC 2.7.7.1, 2.7.7.18). Catalysed by nicotinamide mononucleotide adenylyltransferase: Nmnat (125763459).
9. Deamino-NAD+ => NAD+. ATP + Deamino-NAD+ + L-Glutamine + H2O <=> AMP + Diphosphate + NAD+ + L-Glutamate (R00257, EC 6.3.5.1). Catalysed by NAD+ synthase (glutamine-hydrolysing): Nadsyn (125762933).

[Lipoic acid biosynthesis, plants and bacteria, octanoyl-ACP => dihydrolipoyl-E2/H (module M00881, partly present)]
1. Octanoyl-[acp] => [Lipoyl-carrier protein E2]-N6-octanoyl-L-lysine. Octanoyl-[acp] + Lipoyl-carrier protein E2 <=> [Lipoyl-carrier protein E2]-N6-octanoyl-L-lysine + Acyl-carrier protein (R12427, EC 2.3.1.181). Catalysed by lipoyltransferase 1: Lipt1.
2. [Lipoyl-carrier protein E2]-N6-octanoyl-L-lysine => Enzyme N6-(dihydrolipoyl)lysine. [Lipoyl-carrier protein E2]-N6-octanoyl-L-lysine + [Fe-S] cluster scaffold protein carrying a [4Fe-4S]2+ cluster + 2 S-Adenosyl-L-methionine + 2 Reduced [2Fe-2S] ferredoxin + 8 H+ <=> Enzyme N6-(dihydrolipoyl)lysine + [Fe-S] cluster scaffold protein + 2 Hydrogen sulfide + 4 Fe2+ + 2 L-Methionine + 2 5'-Deoxyadenosine + 2 Oxidized [2Fe-2S] ferredoxin (R12423, EC 2.8.1.8). Catalysed by lipoyl synthase: Las.
3. From the substrate of step 1: Octanoyl-[acp] => [Glycine cleavage system H]-N6-octanoyl-L-lysine. Reaction R12428 (Lipt2), as in step 1 of module M00883.
4. [Glycine cleavage system H]-N6-octanoyl-L-lysine => Dihydrolipoylprotein. Reaction R12424 (Las), as in step 2 of module M00883.

[Further reactions]
L-Glutamate => L-Glutamyl-tRNA(Glu). tRNA(Glu) + L-Glutamate + ATP <=> L-Glutamyl-tRNA(Glu) + Diphosphate + AMP (R05578, EC 6.1.1.17). Catalysed by glutamyl-tRNA synthetase: GluRS-m (125765031); bifunctional glutamyl/prolyl-tRNA synthetase: GluProRS (125764665).
Malonyl-[acp] methyl ester => 3-Ketoglutaryl-[acp] methyl ester. Malonyl-[acp] methyl ester + Malonyl-[acyl-carrier protein] <=> 3-Ketoglutaryl-[acp] methyl ester + CO2 + Acyl-carrier protein (R10115, EC 2.3.1.179). Catalysed by 3-oxoacyl-[acyl-carrier-protein] synthase II: 125775071.
Glutaryl-[acp] methyl ester => 3-Ketopimeloyl-[acp] methyl ester. Glutaryl-[acp] methyl ester + Malonyl-[acyl-carrier protein] <=> 3-Ketopimeloyl-[acp] methyl ester + CO2 + Acyl-carrier protein (R10119, EC 2.3.1.179). Catalysed by 3-oxoacyl-[acyl-carrier-protein] synthase II: 125775071.
FMN => FAD. ATP + FMN <=> Diphosphate + FAD (R00161, EC 2.7.7.2). Catalysed by FAD synthetase: 125774726.
5-Methoxy-2-methyl-3-(all-trans-polyprenyl)benzene-1,4-diol => 3-Demethylubiquinol. 5-Methoxy-2-methyl-3-(all-trans-polyprenyl)benzene-1,4-diol + Reduced acceptor + Oxygen <=> 3-Demethylubiquinol + Acceptor + H2O (R12067, EC 1.14.99.60). Catalysed by 3-demethoxyubiquinol 3-hydroxylase: Coq7.
D-Fructose 6-phosphate => D-Mannose 6-phosphate. D-Mannose 6-phosphate <=> D-Fructose 6-phosphate (R00772, EC 5.3.1.8). Catalysed by mannose-6-phosphate isomerase: Mpi (125765817).
D-Mannose 6-phosphate <=> D-Mannose 1-phosphate (R01818, EC 5.4.2.8). Catalysed by phosphomannomutase: Pmm2 (125768785).
D-Mannose 1-phosphate => GDP-mannose. GTP + D-Mannose 1-phosphate <=> Diphosphate + GDP-mannose (R00885, EC 2.7.7.13). Catalysed by mannose-1-phosphate guanylyltransferase: Gmppb (125763751), Gmppa (125768180).
Dihydropteroate => Dihydrofolate. ATP + Dihydropteroate + L-Glutamate <=> ADP + Orthophosphate + Dihydrofolate (R02237, EC 6.3.2.17). Catalysed by folylpolyglutamate synthase: Fpgs1 (125772366).
Dihydrofolate <=> Tetrahydrofolate. Tetrahydrofolate + NAD+ <=> Dihydrofolate + NADH + H+ (R00936, EC 1.5.1.3). Catalysed by dihydrofolate reductase: Dhfr (125761888).
Dihydrofolate <=> Tetrahydrofolate. Tetrahydrofolate + NADP+ <=> Dihydrofolate + NADPH + H+ (R00939, EC 1.5.1.3). Catalysed by dihydrofolate reductase: Dhfr.
2-Oxo-3-hydroxy-4-phosphobutanoate <=> O-Phospho-4-hydroxy-L-threonine. O-Phospho-4-hydroxy-L-threonine + 2-Oxoglutarate <=> 2-Oxo-3-hydroxy-4-phosphobutanoate + L-Glutamate (R05085, EC 2.6.1.52). Catalysed by phosphoserine aminotransferase: 125774613.
Pyridoxine phosphate => Pyridoxal phosphate. Pyridoxine phosphate + Oxygen <=> Hydrogen peroxide + Pyridoxal phosphate (R00278, EC 1.4.3.5). Catalysed by pyridoxamine 5'-phosphate oxidase: 125764350.
Thiamin monophosphate => Thiamine. Thiamin monophosphate + H2O <=> Thiamine + Orthophosphate (R02135, EC 3.1.3.1). Catalysed by alkaline phosphatase: 125760679, 125761005, 125767016, 125769857, 125769869, 125771298, 125771532, 125771971.
Thiamine => Thiamin diphosphate. ATP + Thiamine <=> AMP + Thiamin diphosphate (R00619, EC 2.7.6.2). Catalysed by thiamine pyrophosphokinase: 125764750.
L-Valine <=> 3-Methyl-2-oxobutanoic acid. L-Valine + 2-Oxoglutarate <=> 3-Methyl-2-oxobutanoic acid + L-Glutamate (R01214, EC 2.6.1.42). Catalysed by branched-chain amino acid aminotransferase: Bcat (125771390).
3-Aminopropanal => beta-Alanine. 3-Aminopropanal + NAD+ + H2O <=> beta-Alanine + NADH + H+ (R00904, EC 1.2.1.3). Catalysed by aldehyde dehydrogenase (NAD+): 125761710, Aldh (125762067), 125766128.
7,8-Dihydroneopterin 3'-triphosphate => 7,8-Dihydroneopterin. 7,8-Dihydroneopterin 3'-triphosphate + 3 H2O <=> 7,8-Dihydroneopterin + 3 Orthophosphate (R04620, EC 3.1.3.1). Catalysed by alkaline phosphatase: 125760679, 125761005, 125767016, 125769857, 125769869, 125771298, 125771532, 125771971.
Phylloquinol => Vitamin K1 epoxide. Gla protein + Vitamin K1 epoxide + H2O <=> Gla protein precursor + Phylloquinol + CO2 + Oxygen (R05144, EC 4.1.1.90). Catalysed by vitamin K-dependent gamma-carboxylase: 125772046.
Vitamin K1 epoxide => Phylloquinone. Phylloquinone + Oxidized dithiothreitol + H2O <=> Vitamin K1 epoxide + Dithiothreitol (R03511, EC 1.17.4.4). Catalysed by vitamin-K-epoxide reductase (warfarin-sensitive): Vkor (125767986).
Heme => Heme O. Heme + H2O + trans,trans-Farnesyl diphosphate <=> Heme O + Diphosphate (R07411, EC 2.5.1.141). Catalysed by heme o synthase: Cox10 (125762122).
Heme O => Heme A. Heme O + H2O + 2 Acceptor <=> Heme A + 2 Reduced acceptor (R07412, EC 1.17.99.9). Catalysed by heme a synthase: 125764332.
GTP => 7,8-Dihydroneopterin 3'-triphosphate. GTP + H2O <=> 7,8-Dihydroneopterin 3'-triphosphate + Formate (R00424, EC 3.5.4.16). Catalysed by GTP cyclohydrolase IA: Pu (125771993).
7,8-Dihydroneopterin 3'-triphosphate => 6-Pyruvoyltetrahydropterin. 7,8-Dihydroneopterin 3'-triphosphate <=> 6-Pyruvoyltetrahydropterin + Triphosphate (R04286, EC 4.2.3.12). Catalysed by 6-pyruvoyltetrahydropterin/6-carboxytetrahydropterin synthase: purple (125766370).
6-Pyruvoyltetrahydropterin => Tetrahydrobiopterin. Tetrahydrobiopterin + 2 NADP+ <=> 6-Pyruvoyltetrahydropterin + 2 NADPH + 2 H+ (R08208, EC 1.1.1.153). Catalysed by sepiapterin reductase: 125766273.
Menaquinol => 2,3-Epoxymenaquinone. 2,3-Epoxymenaquinone + Gla protein + H2O <=> Menaquinol + Gla protein precursor + CO2 + Oxygen (R09991, EC 4.1.1.90). Catalysed by vitamin K-dependent gamma-carboxylase: 125772046.
2,3-Epoxymenaquinone => Menaquinone. 2,3-Epoxymenaquinone + Dithiothreitol <=> Menaquinone + Oxidized dithiothreitol + H2O (R09992, EC 1.17.4.4). Catalysed by vitamin-K-epoxide reductase (warfarin-sensitive): Vkor.
NAD+ => NADP+. ATP + NAD+ <=> ADP + NADP+ (R00104, EC 2.7.1.23). Catalysed by NAD+ kinase: 125766883, Nadk2 (125771169).
Dihydrofolate <=> Folate. Dihydrofolate + NAD+ <=> Folate + NADH + H+ (R02235, EC 1.5.1.3). Catalysed by dihydrofolate reductase: Dhfr.
Folate => Tetrahydrofolate. Tetrahydrofolate + 2 NAD+ <=> Folate + 2 NADH + 2 H+ (R00937, EC 1.5.1.3). Catalysed by dihydrofolate reductase: Dhfr.
Tetrahydrofolate <=> THF-L-glutamate. ATP + Tetrahydrofolate + L-Glutamate <=> ADP + Orthophosphate + THF-L-glutamate (R00942, EC 6.3.2.17). Catalysed by folylpolyglutamate synthase: Fpgs1.
Folate => Tetrahydrofolate. Tetrahydrofolate + 2 NADP+ <=> Folate + 2 NADPH + 2 H+ (R00940, EC 1.5.1.3). Catalysed by dihydrofolate reductase: Dhfr.
Dihydrofolate <=> Folate. Dihydrofolate + NADP+ <=> Folate + NADPH + H+ (R02236, EC 1.5.1.3). Catalysed by dihydrofolate reductase: Dhfr.
Enzyme N6-(dihydrolipoyl)lysine <=> Enzyme N6-(lipoyl)lysine. Enzyme N6-(dihydrolipoyl)lysine + NAD+ <=> Enzyme N6-(lipoyl)lysine + NADH + H+ (R07618, EC 1.8.1.4). Catalysed by dihydrolipoyl dehydrogenase: 125767405.
Pyridoxal <=> Pyridoxal phosphate. Pyridoxal phosphate + H2O <=> Pyridoxal + Orthophosphate (R00173, EC 3.1.3.74). Catalysed by pyridoxal phosphate phosphatase PHOSPHO2: 125761450.
Pyridoxal <=> Pyridoxal phosphate. ATP + Pyridoxal <=> ADP + Pyridoxal phosphate (R00174, EC 2.7.1.35). Catalysed by pyridoxine kinase: 125770698.
L-Methionine => S-Adenosyl-L-methionine. Orthophosphate + Diphosphate + S-Adenosyl-L-methionine <=> ATP + L-Methionine + H2O (R00177, EC 2.5.1.6). Catalysed by S-adenosylmethionine synthetase: Sam-S (125763494).
Nicotinate => Nicotinate D-ribonucleotide. Nicotinate D-ribonucleotide + Diphosphate + ADP + Orthophosphate <=> Nicotinate + 5-Phospho-alpha-D-ribose 1-diphosphate + ATP + H2O + H+ (R01724, EC 6.3.4.21). Catalysed by nicotinate phosphoribosyltransferase: Naprt (125762431).
Pyridoxine <=> Pyridoxine phosphate. ATP + Pyridoxine <=> ADP + Pyridoxine phosphate (R01909, EC 2.7.1.35). Catalysed by pyridoxine kinase: 125770698.
Pyridoxine <=> Pyridoxine phosphate. Pyridoxine + Orthophosphate <=> Pyridoxine phosphate + H2O (R01911, EC 3.1.3.74). Catalysed by pyridoxal phosphate phosphatase PHOSPHO2: 125761450.
Retinol <=> Retinal. Retinol + NAD+ <=> Retinal + NADH + H+ (R02124, EC 1.1.1.105). Catalysed by all-trans-retinol dehydrogenase (NAD+): 125762115, 125766169.
3-(4-Hydroxyphenyl)pyruvate => Homogentisate. 3-(4-Hydroxyphenyl)pyruvate + Oxygen <=> Homogentisate + CO2 (R02521, EC 1.13.11.27). Catalysed by 4-hydroxyphenylpyruvate dioxygenase: 125770477.
L-Cysteine => [Enzyme]-S-sulfanylcysteine. [Enzyme]-cysteine + L-Cysteine <=> [Enzyme]-S-sulfanylcysteine + L-Alanine (R07460, EC 2.8.1.7). Catalysed by cysteine desulfurase: Nfs1 (125761938).
Retinol <=> Retinal. Retinol + NADP+ <=> Retinal + NADPH + H+ (R08379, EC 1.1.1.300). Catalysed by retinol dehydrogenase 12: 125768215, 125768240, 125771702.
7,8-Dihydrobiopterin => Tetrahydrobiopterin. Tetrahydrobiopterin + NADP+ <=> 7,8-Dihydrobiopterin + NADPH + H+ (R11765, EC 1.5.1.3). Catalysed by dihydrofolate reductase: Dhfr.
THF-polyglutamate <=> THF-polyglutamate. ATP + THF-polyglutamate(n) + L-Glutamate <=> ADP + Orthophosphate + THF-polyglutamate(n+1) (R04241, EC 6.3.2.17). Catalysed by folylpolyglutamate synthase: Fpgs1.
THF-polyglutamate => Tetrahydrofolate. THF-polyglutamate + (n-1) H2O <=> Tetrahydrofolate + (n-1) L-Glutamate (R04242, EC 3.4.19.9). Catalysed by gamma-glutamyl hydrolase: 125769290.

[Modules complete in this genome]
Adenine ribonucleotide biosynthesis, IMP => ADP,ATP (M00049)
Pyrimidine ribonucleotide biosynthesis, UMP => UDP/UTP,CDP/CTP (M00052)
C1-unit interconversion, eukaryotes (M00141)
Glutathione biosynthesis, glutamate => glutathione (M00118)
Coenzyme A biosynthesis, pantothenate => CoA (M00120)
Heme biosynthesis, animals and fungi, glycine => heme (M00868)
Tetrahydrobiopterin biosynthesis, GTP => BH4 (M00842)
Lipoic acid biosynthesis, eukaryotes, octanoyl-ACP => dihydrolipoyl-H (M00882)
Lipoic acid biosynthesis, animals and bacteria, octanoyl-ACP => dihydrolipoyl-H => dihydrolipoyl-E2 (M00883)
Molybdenum cofactor biosynthesis, GTP => molybdenum cofactor (M00880)
